Cardiolipin Biosynthesis CL(12:0/17:0/20:0/24:0) (SMP0265335)

Organism: Mus musculus
Category: Metabolite Pathway / Metabolic

Summary
Cardiolipin (CL) is an important component of the inner mitochondrial membrane where it constitutes about 20% of the total lipid composition. It is essential for the optimal function of numerous enzymes that are involved in mitochondrial energy metabolism (Wikipedia). Cardiolipin biosynthesis occurs mainly in the mitochondria, but there also exists an alternative synthesis route for CDP-diacylglycerol that takes place in the endoplasmic reticulum. This second route may supplement this pathway. All membrane-localized enzymes are coloured dark green in the image. First, dihydroxyacetone phosphate (or glycerone phosphate) from glycolysis is used by the cytosolic enzyme glycerol-3-phosphate dehydrogenase [NAD(+)] to synthesize sn-glycerol 3-phosphate. Second, the mitochondrial outer membrane enzyme glycerol-3-phosphate acyltransferase esterifies an acyl-group to the sn-1 position of sn-glycerol 3-phosphate to form 1-acyl-sn-glycerol 3-phosphate (lysophosphatidic acid or LPA). Third, the enzyme 1-acyl-sn-glycerol-3-phosphate acyltransferase converts LPA into phosphatidic acid (PA or 1,2-diacyl-sn-glycerol 3-phosphate) by esterifying an acyl-group to the sn-2 position of the glycerol backbone. PA is then transferred to the inner mitochondrial membrane to continue cardiolipin synthesis. Fourth, magnesium-dependent phosphatidate cytidylyltransferase catalyzes the conversion of PA into CDP-diacylglycerol. Fifth, CDP-diacylglycerol--glycerol-3-phosphate 3-phosphatidyltransferase synthesizes phosphatidylglycerophosphate (PGP). Sixth, phosphatidylglycerophosphatase and protein-tyrosine phosphatase dephosphorylates PGP to form phosphatidylglycerol (PG). Last, cardiolipin synthase catalyzes the synthesis of cardiolipin by transferring a phosphatidyl group from a second CDP-diacylglycerol to PG. It requires a divalent metal cation cofactor.

Reactions among these elements
1. Dihydroxyacetone phosphate + NADH => Glycerol 3-phosphate + NAD; catalyst: Glycerol-3-phosphate dehydrogenase [NAD(+)], cytoplasmic (Gpd1)
2. Lauroyl-CoA + Glycerol 3-phosphate => Coenzyme A + LysoPA(12:0/0:0); catalyst: Glycerol-3-phosphate acyltransferase (Gpam), glycerol-3-phosphate acyltransferase

Proteins
Glycerol-3-phosphate dehydrogenase [NAD(+)], cytoplasmic (Gpd1, P13707); Glycerol-3-phosphate dehydrogenase [NAD(+)], cytoplasmic (Gpd1, Q5DTS5); 1-Acyl-sn-glycerol-3-phosphate acyltransferase epsilon (Agpat5, Q9D1E8); 1-acyl-sn-glycerol-3-phosphate acyltransferase epsilon (Agpat5, Q8CGN6); Phosphatidate cytidylyltransferase 2 (Cds2, Q99L43); Phosphatidate cytidylyltransferase 2 (Cds2, Q6NSU1); CDP-diacylglycerol--glycerol-3-phosphate 3-phosphatidyltransferase, mitochondrial (Pgs1, Q8BHF7); CDP-diacylglycerol--glycerol-3-phosphate 3-phosphatidyltransferase, mitochondrial (Pgs1, Q8R4R7); Phosphatidylglycerophosphatase and protein-tyrosine phosphatase 1 (Ptpmt1, Q66GT5); Phosphatidylglycerophosphatase and protein-tyrosine phosphatase 1 (Ptpmt1, Q9D622); Glycerol-3-phosphate acyltransferase; Cardiolipin synthase

Genes in the diagram
Gpam, Crls1

Metabolites
CDP-DG(20:0/24:0); Coenzyme A; Cytidine monophosphate; Cytidine triphosphate; Dihydroxyacetone phosphate; Glycerol 3-phosphate; Heptadecanoyl-CoA; Hydrogen Ion; Lauroyl-CoA; LysoPA(12:0/0:0); NAD; NADH; PG(16:0/16:0); Phosphate; Pyrophosphate; Water

References
PMID 3027100, PMID 3755721, PMID 3015943, PMID 1721057, PMID 16682971, PMID 16141072